# Cardiolipin Biosynthesis CL(8:0/12:0/a-15:0/a-21:0) (SMP0227270)

Organism: Homo sapiens
Category: Metabolite Pathway / Metabolic

## Reactions among these elements
1. Dihydroxyacetone phosphate + NADH => Glycerol 3-phosphate + NAD; catalyst: Glycerol-3-phosphate dehydrogenase [NAD(+)], cytoplasmic (GPD1)
2. Octanoyl-CoA + Glycerol 3-phosphate => Coenzyme A + LysoPA(8:0/0:0); catalyst: Glycerol-3-phosphate acyltransferase (GPAM)
3. LysoPA(8:0/0:0) + Lauroyl-CoA => Coenzyme A + PA(8:0/12:0); catalyst: 1-Acyl-sn-glycerol-3-phosphate acyltransferase epsilon

## Proteins
Glycerol-3-phosphate dehydrogenase [NAD(+)], cytoplasmic (GPD1, P21695); 1-Acyl-sn-glycerol-3-phosphate acyltransferase epsilon (AGPAT5, Q9NUQ2); Phosphatidate cytidylyltransferase 2 (CDS2, O95674); CDP-diacylglycerol--glycerol-3-phosphate 3-phosphatidyltransferase, mitochondrial (PGS1, Q32NB8); Phosphatidylglycerophosphatase and protein-tyrosine phosphatase 1 (PTPMT1, Q8WUK0); Cardiolipin synthase (CRLS1, Q9UJA2); Glycerol-3-phosphate acyltransferase

## Genes in the diagram
GPAM

## Metabolites
CDP-DG(a-15:0/a-21:0); Coenzyme A; Cytidine monophosphate; Cytidine triphosphate; Dihydroxyacetone phosphate; Glycerol 3-phosphate; Hydrogen Ion; Lauroyl-CoA; LysoPA(8:0/0:0); NAD; NADH; Octanoyl-CoA; PA(8:0/12:0); PG(16:0/16:0); Phosphate; Pyrophosphate; Water

## Description
Cardiolipin (CL) is an important component of the inner mitochondrial membrane where it constitutes about 20% of the total lipid composition. It is essential for the optimal function of numerous enzymes that are involved in mitochondrial energy metabolism (Wikipedia). Cardiolipin biosynthesis occurs mainly in the mitochondria, but there also exists an alternative synthesis route for CDP-diacylglycerol that takes place in the endoplasmic reticulum. This second route may supplement this pathway. All membrane-localized enzymes are coloured dark green in the image. First, dihydroxyacetone phosphate (or glycerone phosphate) from glycolysis is used by the cytosolic enzyme glycerol-3-phosphate dehydrogenase [NAD(+)] to synthesize sn-glycerol 3-phosphate. Second, the mitochondrial outer membrane enzyme glycerol-3-phosphate acyltransferase esterifies an acyl-group to the sn-1 position of sn-glycerol 3-phosphate to form 1-acyl-sn-glycerol 3-phosphate (lysophosphatidic acid or LPA). Third, the enzyme 1-acyl-sn-glycerol-3-phosphate acyltransferase converts LPA into phosphatidic acid (PA or 1,2-diacyl-sn-glycerol 3-phosphate) by esterifying an acyl-group to the sn-2 position of the glycerol backbone. PA is then transferred to the inner mitochondrial membrane to continue cardiolipin synthesis. Fourth, magnesium-dependent phosphatidate cytidylyltransferase catalyzes the conversion of PA into CDP-diacylglycerol. Fifth, CDP-diacylglycerol--glycerol-3-phosphate 3-phosphatidyltransferase synthesizes phosphatidylglycerophosphate (PGP). Sixth, phosphatidylglycerophosphatase and protein-tyrosine phosphatase dephosphorylates PGP to form phosphatidylglycerol (PG). Last, cardiolipin synthase catalyzes the synthesis of cardiolipin by transferring a phosphatidyl group from a second CDP-diacylglycerol to PG. It requires a divalent metal cation cofactor.

## References
PMID 16678169, PMID 21173190, PMID 22409430, PMID 18238778, PMID 16460752, PMID 24549054, PMID 7772607, PMID 14702039, PMID 17974005